One subsystem of KBase model GCF_000512355.1, a genome-scale metabolic model of Legionella oakridgensis ATCC 33761 = DSM 21215: 3 reactions and 3 genes.
The model file names no subsystems; reactions are grouped by the subsystem or pathway that their identifiers have in BiGG, VMH, KEGG or MetaCyc, so a group may be only a fragment of its pathway.

1. UDP-N-acetylmuramate:L-alanine ligase (ADP-forming), EC 6.3.2.8
   ATP + L-Alanine + UDP-MurNAc => ADP + Phosphate + H+ + UDP-N-acetylmuramoyl-L-alanine  (cytosol)
   Genes: LOA_RS02555
   KEGG R03193

2. UDP-N-acetylmuramoyl-L-alanine:D-glutamate ligase(ADP-forming), EC 6.3.2.9
   ATP + D-Glutamate + UDP-N-acetylmuramoyl-L-alanine => ADP + Phosphate + H+ + UDP-N-acetylmuramoyl-L-alanyl-D-glutamate  (cytosol)
   Genes: LOA_RS02545
   KEGG R02783

3. glutamate racemase, EC 5.1.1.3
   L-Glutamate <=> D-Glutamate  (cytosol)
   Genes: LOA_RS10130
   KEGG R00260

Subsystem: D-Glutamine and D-glutamate metabolism